# Ascorbate and aldarate metabolism - Dokdonia sp. Dokd-P16
KEGG pathway dod00053
Organism: Dokdonia sp. Dokd-P16 (Prokaryotes > Bacteria > Bacteroidota > Dokdonia)
Projected from a reference pathway through KEGG orthologs, so not all of it need apply to this organism.
Class: Metabolism > Carbohydrate metabolism

## UDP-GlcA/GalA biosynthesis, UDP-Glc => UDP-GlcA => UDP-GalA (module M00999, complete in this genome)
(1) UDP-glucose => UDP-glucuronate. UDP-glucose + H2O + 2 NAD+ <=> UDP-glucuronate + 2 NADH + 2 H+ (R00286, EC 1.1.1.22). Catalysed by UDPglucose 6-dehydrogenase: DCS32_13440.
(2) UDP-glucuronate <=> UDP-D-galacturonate (R01385, EC 5.1.3.6). Catalysed by UDP-glucuronate 4-epimerase: DCS32_13435.

## Further reactions
* L-Gulono-1,4-lactone => L-xylo-Hexulonolactone. L-Gulono-1,4-lactone + Oxygen <=> L-xylo-Hexulonolactone + Hydrogen peroxide (R03184, EC 1.1.3.8). Catalysed by L-gulonolactone oxidase: DCS32_01750.
* D-Glucuronolactone <=> D-Glucarate. D-Glucuronolactone + NAD+ + 2 H2O <=> D-Glucarate + NADH + H+ (R02957, EC 1.2.1.3). Catalysed by aldehyde dehydrogenase (NAD+): DCS32_10435.
* 2,5-Dioxopentanoate <=> 2-Oxoglutarate. 2,5-Dioxopentanoate + NADP+ + H2O <=> 2-Oxoglutarate + NADPH + H+ (R00264, EC 1.2.1.26, 1.2.1.3). Catalysed by aldehyde dehydrogenase (NAD+): DCS32_10435; 2,5-dioxopentanoate dehydrogenase: DCS32_07580.

## Modules complete in this genome
* UDP-GlcA/GalA biosynthesis, UDP-Glc => UDP-GlcA => UDP-GalA (M00999)
